Automatically generated model for Zebrafish-Full-het - Zebrafish-Full-het (SimonLammmm/ad-pd-retinoid): Cell Envelope Biosynthesis
Organism: an organism or community that the file does not name
4 reactions.
The model file names no subsystems; reactions are grouped by the subsystem or pathway that their identifiers have in BiGG, VMH, KEGG or MetaCyc, so a group may be only a fragment of its pathway.

- UTP + N-Acetyl-D-glucosamine 1-phosphate => Diphosphate + UDP-N-acetyl-D-glucosamine in the cytoplasm. UTP:N-acetyl-alpha-D-glucosamine-1-phosphate uridylyltransferase [plasma membrane] (EC 2.7.7.23), no gene assigned.
- L-Glutamine + D-Fructose 6-phosphate => L-Glutamate + D-Glucosamine 6-phosphate in the cytoplasm. L-glutamine:D-fructose-6-phosphate isomerase (deaminating); [cytosol] (EC 2.6.1.16), no gene assigned.
- H2O + 1D-myo-Inositol 1-phosphate => Phosphate + Myo-Inositol in the cytoplasm. 1D-myo-Inositol 1-phosphate phosphohydrolase [cytosol] (EC 3.1.3.25), no gene assigned.
- H2O [cytoplasm] + Palmitoyl-CoA (n-C16:0CoA) [membrane] => CoA [cytoplasm] + Hexadecanoate (n-C16:0) [membrane]. Palmitoyl-CoA hydrolase [cytosol] (EC 3.1.2.2), no gene assigned.